One subsystem of YL45 (AGStecher/OMM12-Resource), a genome-scale metabolic model of Turicimonas muris: 5 reactions and 1 gene.

1. alpha-D-Glucose 1-phosphate 1,6-phosphomutase, EC 5.4.2.2, 2.7.5.1
   Glucose-1-phosphate <=> D-glucose-6-phosphate  (cytosol)
   Genes: QQQ97635_1

2. D-Ribose 1,5-phosphomutase, EC 5.4.2.2, 2.7.5.1
   Ribose 1-phosphate <=> ribose-5-phosphate  (cytosol)
   Genes: QQQ97635_1

3. alpha-D-Hexose 1-phosphate 1,6-phosphomutase, EC 5.4.2.2, 2.7.5.1
   alpha-D-Hexose 1-phosphate <=> alpha-D-Hexose 6-phosphate  (cytosol)
   Genes: QQQ97635_1

4. alpha-D-glucose 1,6-phosphomutase, EC 5.4.2.2, 2.7.5.1
   Glucose-1-phosphate <=> beta-D-Glucose 6-phosphate  (cytosol)
   Genes: QQQ97635_1

5. D-Ribose 1,5-phosphomutase, EC 5.4.2.2, 2.7.5.1
   Ribose 1-phosphate <=> alpha-D-Ribose 5-phosphate  (cytosol)
   Genes: QQQ97635_1

Subsystem: trehalose degradation V